Pyrimidine metabolism in Selenomonas sputigena (strain ATCC 35185 / DSM 20758 / VPI D19B-28)
Subsystem of Path2Models BMID000000140825, a genome-scale metabolic model of Selenomonas sputigena (strain ATCC 35185 / DSM 20758 / VPI D19B-28). It holds 73 reactions and 67 genes.
The model assigns no subsystems; reactions are grouped by the KEGG pathway of their KEGG reaction, so a group may be only a fragment of its pathway. Arrows are two-way because the pipeline did not curate directions.

1. ATP:UMP phosphotransferase, EC 2.7.4.14, 2.7.4.22, 2.7.4.25, 2.7.4.4
   UDP + ADP <=> ATP + UMP(2-)  (intracellular)
   Genes: Selsp_0517 or Selsp_1247 or MetaCyc_GCBU_526_MONOMER or MetaCyc_GCBU_1278_MONOMER

2. UMP:diphosphate phospho-alpha-D-ribosyltransferase, EC 2.4.2.9
   uracil + 5-phosphoribosyl diphosphate <=> diphosphate(3-) + UMP(2-)  (intracellular)
   Genes: Selsp_0026 or Selsp_0857 or MetaCyc_GCBU_28_MONOMER or MetaCyc_GCBU_880_MONOMER

3. Orotidine-5'-phosphate:diphosphate phospho-alpha-D-ribosyl-transferase, EC 2.4.2.10
   orotate + 5-phosphoribosyl diphosphate <=> diphosphate(3-) + orotidine 5'-phosphate(3-)  (intracellular)
   Genes: Selsp_0953 or MetaCyc_GCBU_981_MONOMER

4. orotidine-5'-phosphate carboxy-lyase (UMP-forming), EC 4.1.1.23
   H(+) + orotidine 5'-phosphate(3-) <=> CO(2) + UMP(2-)  (intracellular)
   Genes: Selsp_0952 or MetaCyc_GCBU_980_MONOMER

5. ATP:uridine 5'-phosphotransferase, EC 2.7.1.48
   H(+) + ADP + UMP(2-) <=> uridine + ATP  (intracellular)
   Genes: Selsp_0988 or MetaCyc_GCBU_1016_MONOMER

6. UTP:uridine 5'-phosphotransferase, EC 2.7.1.48
   2 H(+) + UDP + UMP(2-) <=> UTP (3-) + uridine  (intracellular)
   Genes: Selsp_0988

7. GTP:uridine 5'-phosphotransferase, EC 2.7.1.48
   H(+) + uridine + GTP <=> H(+) + GDP(2-) + UMP(2-)  (intracellular)
   Genes: Selsp_0988 or MetaCyc_GCBU_1016_MONOMER

8. GTP:cytidine 5'-phosphotransferase, EC 2.7.1.-, 2.7.1.48
   H(+) + cytidine + GTP <=> H(+) + GDP(2-) + CMP  (intracellular)
   Genes: Selsp_0988

9. ITP:uridine 5'-phosphotransferase, EC 2.7.1.48
   2 H(+) + UMP(2-) + IDP <=> uridine + ITP(3-)  (intracellular)
   Genes: Selsp_0988

10. ITP:cytidine 5'-phosphotransferase, EC 2.7.1.48
   2 H(+) + CMP + IDP <=> cytidine + ITP(3-)  (intracellular)
   Genes: Selsp_0988

11. ATP:cytidine 5'-phosphotransferase, EC 2.7.1.-, 2.7.1.48, 2.7.1.76
   H(+) + CMP + ADP <=> ATP + cytidine  (intracellular)
   Genes: Selsp_0988

12. UTP:cytidine 5'-phosphotransferase, EC 2.7.1.48
   2 H(+) + UDP + CMP <=> UTP (3-) + cytidine  (intracellular)
   Genes: Selsp_0988

13. dATP:cytidine 5'-phosphotransferase, EC 2.7.1.48
   H(+) + CMP + dADP <=> dATP + cytidine  (intracellular)
   Genes: Selsp_0988

14. dGTP:cytidine 5'-phosphotransferase, EC 2.7.1.48
   2 H(+) + CMP + dGDP <=> cytidine + dGTP(3-)  (intracellular)
   Genes: Selsp_0988

15. dTTP:cytidine 5'-phosphotransferase, EC 2.7.1.48
   2 H(+) + dTDP + CMP <=> cytidine + dTTP(3-)  (intracellular)
   Genes: Selsp_0988

16. dCTP:cytidine 5'-phosphotransferase, EC 2.7.1.48
   2 H(+) + CMP + dCDP <=> cytidine + dCTP(3-)  (intracellular)
   Genes: Selsp_0988

17. dUTP:cytidine 5'-phosphotransferase, EC 2.7.1.48
   2 H(+) + CMP + dUDP <=> cytidine + dUTP(3-)  (intracellular)
   Genes: Selsp_0988

18. Cytidine-5'-monophosphate phosphohydrolase, EC 3.1.3.1, 3.1.3.2, 3.1.3.5
   H2O + CMP <=> cytidine + phosphate  (intracellular)
   Genes: Selsp_1165

19. Cytidine aminohydrolase, EC 3.5.4.5
   H(+) + H2O + cytidine <=> NH4(+) + uridine  (intracellular)
   Genes: Selsp_2198 or MetaCyc_GCBU_2266_MONOMER

20. CTP aminohydrolase, EC 3.5.4.13
   H(+) + H2O + CTP(3-) <=> UTP (3-) + NH4(+)  (intracellular)
   Genes: Selsp_2048

21. UTP:ammonia ligase (ADP-forming), EC 6.3.4.2
   2 H(+) + CTP(3-) + ADP + phosphate <=> UTP (3-) + NH4(+) + ATP  (intracellular)
   Genes: Selsp_1426

22. dCTP aminohydrolase, EC 3.5.4.13, 3.5.4.14
   H(+) + H2O + dCTP(3-) <=> NH4(+) + dUTP(3-)  (intracellular)
   Genes: Selsp_2048 or MetaCyc_GCBU_2114_MONOMER

23. dUTP:uridine 5'-phosphotransferase, EC 2.7.1.48
   2 H(+) + dUDP + UMP(2-) <=> uridine + dUTP(3-)  (intracellular)
   Genes: Selsp_0988

24. 2'-Deoxyuridine 5'-triphosphate:oxydized-thioredoxin 2'-oxidoreductase, EC 1.17.4.2
   thioredoxin disulfide + H2O + dUTP(3-) <=> UTP (3-) + thioredoxin  (intracellular)
   Genes: Selsp_2140

25. 2'-Deoxyuridine 5'-diphosphate:oxidized-thioredoxin 2'-oxidoreductase, EC 1.17.4.1
   thioredoxin + UDP <=> thioredoxin disulfide + H2O + dUDP  (intracellular)
   Genes: Selsp_0350 or MetaCyc_GCBU_358_MONOMER

26. ATP:dUDP phosphotransferase, EC 2.7.4.6
   H(+) + ATP + dUDP <=> dUTP(3-) + ADP  (intracellular)
   Genes: Selsp_1235

27. dUTP nucleotidohydrolase, EC 3.6.1.19, 3.6.1.23
   H2O + dUTP(3-) <=> H(+) + diphosphate(3-) + dUMP  (intracellular)
   Genes: Selsp_1271 or Selsp_1632 or MetaCyc_GCBU_1302_MONOMER

28. 5,10-methylenetetrahydrofolate,NADPH:dUMP C-methyltransferase, EC 2.1.1.148
   H(+) + (6R)-5,10-methylenetetrahydrofolate + dUMP + NADPH <=> dTMP + NADP(+) + (6S)-5,6,7,8-tetrahydrofolate  (intracellular)
   Genes: Selsp_0785 or MetaCyc_GCBU_799_MONOMER

29. ATP:dTMP phosphotransferase, EC 2.7.4.12, 2.7.4.9
   dTDP + ADP <=> dTMP + ATP  (intracellular)
   Genes: Selsp_2061 or MetaCyc_GCBU_2127_MONOMER

30. Thymidylate 5'-phosphohydrolase, EC 3.1.3.35, 3.1.3.5
   H2O + dTMP <=> thymidine + phosphate  (intracellular)
   Genes: Selsp_1165

31. thymidine:phosphate deoxy-alpha-D-ribosyltransferase, EC 2.4.2.2, 2.4.2.4
   thymidine + phosphate <=> thymine + 2-deoxy-alpha-D-ribose 1-phosphate(2-)  (intracellular)
   Genes: MetaCyc_GCBU_2267_MONOMER

32. deoxyuridine:orthophosphate 2-deoxy-D-ribosyltransferase, EC 2.4.2.1, 2.4.2.2, 2.4.2.23, 2.4.2.4
   2'-deoxyuridine + phosphate <=> uracil + 2-deoxy-alpha-D-ribose 1-phosphate(2-)  (intracellular)
   Genes: Selsp_0827 or MetaCyc_GCBU_2267_MONOMER

33. Uridine:phosphate alpha-D-ribosyltransferase, EC 2.4.2.2, 2.4.2.3
   uridine + phosphate <=> uracil + alpha-D-ribose 1-phosphate(2-)  (intracellular)
   Genes: MetaCyc_GCBU_2267_MONOMER

34. Cytidine:orthophosphate alpha-D-ribosyltransferase, EC 2.4.2.2
   cytidine + phosphate <=> alpha-D-ribose 1-phosphate(2-) + cytosine  (intracellular)
   Genes: Selsp_2199

35. Cytidine ribohydrolase, EC 3.2.2.1, 3.2.2.3, 3.2.2.8
   H2O + cytidine <=> beta-D-ribose + cytosine  (intracellular)
   Genes: Selsp_2199

36. Cytosine aminohydrolase, EC 3.5.4.1
   H(+) + H2O + cytosine <=> NH4(+) + uracil  (intracellular)

37. dCMP aminohydrolase, EC 3.5.4.12, 3.5.4.14
   H(+) + H2O + dCMP(2-) <=> NH4(+) + dUMP  (intracellular)
   Genes: Selsp_1908 or MetaCyc_GCBU_1953_MONOMER

38. ATP:dUMP phosphotransferase, EC 2.7.4.14, 2.7.4.22, 2.7.4.25, 2.7.4.4, 2.7.4.9, 2.7.4.-
   dUDP + ADP <=> dUMP + ATP  (intracellular)
   Genes: Selsp_2061

39. 5,10-Methylenetetrahydrofolate:dUMP C-methyltransferase, EC 2.1.1.45
   (6R)-5,10-methylenetetrahydrofolate + dUMP <=> dTMP + dihydrofolate(2-)  (intracellular)

40. ATP:thymidine 5'-phosphotransferase, EC 2.7.1.21
   H(+) + dTMP + ADP <=> ATP + thymidine  (intracellular)

41. Deoxycytidine aminohydrolase, EC 3.5.4.14, 3.5.4.5
   H(+) + H2O + 2'-deoxycytidine <=> NH4(+) + 2'-deoxyuridine  (intracellular)
   Genes: Selsp_2198

42. NADPH:oxidized-thioredoxin oxidoreductase, EC 1.6.4.5, 1.8.1.9
   H(+) + thioredoxin disulfide + NADPH <=> thioredoxin + NADP(+)  (intracellular)
   Genes: Selsp_0224 or Selsp_0305 or Selsp_2056 or MetaCyc_GCBU_231_MONOMER or MetaCyc_GCBU_313_MONOMER or MetaCyc_GCBU_2122_MONOMER

43. 2'-Deoxyuridine 5'-triphosphate:oxydized-thioredoxin 2'-oxidoreductase, EC 1.17.4.2
   thioredoxin + CTP(3-) <=> thioredoxin disulfide + H2O + dCTP(3-)  (intracellular)
   Genes: Selsp_2140

44. dCTP:uridine 5'-phosphotransferase, EC 2.7.1.48
   2 H(+) + dCDP + UMP(2-) <=> uridine + dCTP(3-)  (intracellular)
   Genes: Selsp_0988

45. ATP:dCDP phosphotransferase, EC 2.7.4.6
   H(+) + ATP + dCDP <=> dCTP(3-) + ADP  (intracellular)
   Genes: Selsp_1235 or MetaCyc_GCBU_1266_MONOMER

46. Deoxycytidine triphosphate:DNA deoxynucleotidyltransferase (DNA-directed), EC 2.7.7.7
   diphosphate(3-) + DNA <=> dCTP(3-) + DNA  (intracellular)
   Genes: Selsp_0003 or Selsp_0017 or Selsp_0842 or Selsp_1095 or Selsp_1098 or Selsp_1180 or Selsp_1252 or Selsp_1795

47. deoxythymidine triphosphate:DNA deoxynucleotidyltransferase (DNA-directed), EC 2.7.7.7
   diphosphate(3-) + DNA <=> dTTP(3-) + DNA  (intracellular)
   Genes: Selsp_0003 or Selsp_0017 or Selsp_0842 or Selsp_1095 or Selsp_1098 or Selsp_1180 or Selsp_1252 or Selsp_1795

48. dTTP:uridine 5'-phosphotransferase, EC 2.7.1.48
   2 H(+) + dTDP + UMP(2-) <=> uridine + dTTP(3-)  (intracellular)
   Genes: Selsp_0988

49. ATP:dTDP phosphotransferase, EC 2.7.4.6
   H(+) + dTDP + ATP <=> dTTP(3-) + ADP  (intracellular)
   Genes: Selsp_1235 or MetaCyc_GCBU_1266_MONOMER

50. dATP:uridine 5'-phosphotransferase, EC 2.7.1.48
   H(+) + dADP + UMP(2-) <=> dATP + uridine  (intracellular)
   Genes: Selsp_0988

51. dGTP:uridine 5'-phosphotransferase, EC 2.7.1.48
   2 H(+) + dGDP + UMP(2-) <=> uridine + dGTP(3-)  (intracellular)
   Genes: Selsp_0988

52. Uridine 5'-monophosphate phosphohydrolase, EC 3.1.3.1, 3.1.3.2, 3.1.3.25, 3.1.3.31, 3.1.3.5, 3.1.4.16
   H2O + UMP(2-) <=> uridine + phosphate  (intracellular)
   Genes: Selsp_1165

53. 2'-Deoxycytidine diphosphate:oxidized-thioredoxin 2'-oxidoreductase, EC 1.17.4.1
   thioredoxin + CDP <=> thioredoxin disulfide + H2O + dCDP  (intracellular)
   Genes: Selsp_0350

54. ATP:dCMP phosphotransferase, EC 2.7.4.14, 2.7.4.25, 2.7.4.-
   dCDP + ADP <=> dCMP(2-) + ATP  (intracellular)
   Genes: Selsp_1247 or MetaCyc_GCBU_1278_MONOMER

55. 2'-Deoxycytidine 5'-monophosphate phosphohydrolase, EC 3.1.3.-, 3.1.3.5
   H2O + dCMP(2-) <=> 2'-deoxycytidine + phosphate  (intracellular)
   Genes: Selsp_1165

56. dCDP nucleotidohydrolase, EC 3.6.1.12, 3.6.1.15, 3.6.1.19, 3.6.1.6, 3.6.1.9
   H2O + dCDP <=> H(+) + dCMP(2-) + phosphate  (intracellular)
   Genes: Selsp_1247

57. UTP:RNA uridylyltransferase, EC 2.7.7.48, 2.7.7.52, 2.7.7.6
   diphosphate(3-) + A 3'-phosphopolynucleotide <=> UTP (3-) + A 3'-phosphopolynucleotide  (intracellular)
   Genes: Selsp_0998 or Selsp_0999 or Selsp_1427 or Selsp_1463 or Selsp_1621

58. polyribonucleotide:phosphate uridylyltransferase, EC 2.7.7.8
   UDP + A 3'-phosphopolynucleotide <=> A 3'-phosphopolynucleotide + phosphate  (intracellular)
   Genes: Selsp_0845

59. CTP:RNA cytidylyltransferase (DNA-directed), EC 2.7.7.48, 2.7.7.6
   A 3'-phosphopolynucleotide + CTP(3-) <=> diphosphate(3-) + A 3'-phosphopolynucleotide  (intracellular)
   Genes: Selsp_0998 or Selsp_0999 or Selsp_1427 or Selsp_1463 or Selsp_1621

60. polyribonucleotide:phosphate cytidylyltransferase, EC 2.7.7.8
   CDP + A 3'-phosphopolynucleotide <=> A 3'-phosphopolynucleotide + phosphate  (intracellular)
   Genes: Selsp_0845

61. Uridine triphosphate pyrophosphohydrolase, EC 3.1.3.31, 3.1.4.1, 3.6.1.19, 3.6.1.23, 3.6.1.8, 3.6.1.9
   H(+) + diphosphate(3-) + UMP(2-) <=> UTP (3-) + H2O  (intracellular)
   Genes: Selsp_1632

62. ATP:UDP phosphotransferase, EC 2.7.4.6
   H(+) + UDP + ATP <=> UTP (3-) + ADP  (intracellular)
   Genes: Selsp_1235 or MetaCyc_GCBU_1266_MONOMER

63. UTP:L-glutamine amido-ligase (ADP-forming), EC 6.3.4.2
   2 H(+) + CTP(3-) + ADP + L-glutamate + phosphate <=> UTP (3-) + H2O + ATP + L-glutamine zwitterion  (intracellular)
   Genes: Selsp_1426 or MetaCyc_GCBU_1459_MONOMER

64. hydrogen-carbonate:L-glutamine amido-ligase (ADP-forming, carbamate-phosphorylating), EC 6.3.5.5
   H2O + 2 ATP + L-glutamine zwitterion + bicarbonate <=> 2 H(+) + carbamoyl phosphate(2-) + 2 ADP + L-glutamate + phosphate  (intracellular)
   Genes: Selsp_0950 or Selsp_0951 or MetaCyc_GCBU_978_MONOMER

65. carbamoyl-phosphate:L-aspartate carbamoyltransferase, EC 2.1.3.2
   H(+) + N-carbamoyl-L-aspartate(2-) + phosphate <=> carbamoyl phosphate(2-) + L-aspartate(1-)  (intracellular)
   Genes: Selsp_0948 or MetaCyc_GCBU_976_MONOMER

66. UTP phosphohydrolase, EC 3.1.3.31, 3.1.3.8, 3.6.1.15, 3.6.1.28, 3.6.1.3, 3.6.1.39, 3.6.1.5, 3.6.1.6, 3.6.1.9, 3.6.3.44, 3.6.4.1, 3.6.4.12, 3.6.4.13, 3.6.4.2, 3.6.4.8, 3.6.4.9
   H(+) + H(+) + UDP + phosphate <=> UTP (3-) + H2O  (intracellular)

67. (S)-dihydroorotate:fumarate oxidoreductase, EC 1.3.98.1
   orotate + succinate(2-) <=> (S)-dihydroorotate + fumarate(2-)  (intracellular)
   Genes: Selsp_1004 or MetaCyc_GCBU_1032_MONOMER

68. (S)-dihydroorotate amidohydrolase, EC 3.5.2.3
   H2O + (S)-dihydroorotate <=> H(+) + N-carbamoyl-L-aspartate(2-)  (intracellular)
   Genes: Selsp_0949 or MetaCyc_GCBU_977_MONOMER

69. (S)-dihydroorotate:quinone oxidoreductase, EC 1.3.5.2
   orotate + a quinol <=> a quinone + (S)-dihydroorotate  (intracellular)
   Genes: Selsp_1004

70. (S)-dihydroorotate:NAD+ oxidoreductase, EC 1.3.1.14, 1.3.3.2, 1.3.99.11
   H(+) + NADH(2-) + orotate <=> (S)-dihydroorotate + NAD(+)  (intracellular)
   Genes: Selsp_1004 or MetaCyc_GCBU_1032_MONOMER

71. ATP:CDP phosphotransferase, EC 2.7.4.3, 2.7.4.6
   H(+) + CDP + ATP <=> CTP(3-) + ADP  (intracellular)
   Genes: Selsp_1235 or MetaCyc_GCBU_1266_MONOMER

72. CTP phosphohydrolase, EC 3.1.3.2, 3.1.3.8, 3.1.4.16, 3.1.4.37, 3.6.1.15, 3.6.1.28, 3.6.1.3, 3.6.1.5, 3.6.1.6, 3.6.1.9, 3.6.3.44, 3.6.4.1, 3.6.4.12, 3.6.4.13, 3.6.4.2, 3.6.4.8, 3.6.4.9
   H2O + CTP(3-) <=> H(+) + CDP + phosphate  (intracellular)

73. ATP:CMP phosphotransferase, EC 2.7.4.14, 2.7.4.25, 2.7.4.3
   CDP + ADP <=> ATP + CMP  (intracellular)
   Genes: Selsp_1247 or MetaCyc_GCBU_1278_MONOMER